Path2Models BMID000000142589: Dioxin degradation
Organism: Streptococcus dysgalactiae subsp. equisimilis AC-2713
2 reactions and 2 genes.
The model assigns no subsystems; reactions are grouped by the KEGG pathway of their KEGG reaction, so a group may be only a fragment of its pathway. Arrows are two-way because the pipeline did not curate directions.

1. acetaldehyde:NAD+ oxidoreductase (CoA-acetylating), EC 1.2.1.10
   H(+) + NADH(2-) + acetyl-CoA(4-) <-> CoA + acetaldehyde + NAD(+)  (intracellular)
   Genes: SDSE_0066

2. R03966, EC 5.3.2.-, 5.3.2.6
   (3E)-2-oxohex-3-enedioate <-> (3E)-2-oxohex-3-enedioate  (intracellular)
   Genes: SDSE_0935

Genes: SDSE_0935, SDSE_0066